Path2Models BMID000000141776: Fluorobenzoate degradation
Organism: Erwinia billingiae (strain Eb661)
2 reactions and 2 genes.
The model assigns no subsystems; reactions are grouped by the KEGG pathway of their KEGG reaction, so a group may be only a fragment of its pathway. Arrows are two-way because the pipeline did not curate directions.

1. 4-fluoromuconolactone lactonohydrolase, EC 3.1.1.45
   H2O + 4-Fluoromuconolactone <=> 2 H(+) + maleylacetate + fluoride  (intracellular)
   Genes: EBC_RS02600 or yghX

2. 5-fluoromuconolactone lactonohydrolase, EC 3.1.1.45
   H2O + 5-Fluoromuconolactone <=> 2 H(+) + maleylacetate + fluoride  (intracellular)
   Genes: EBC_RS02600 or yghX